One subsystem of 1262897.0 (lanl/friendlyNets), a genome-scale metabolic model of Faecalibacterium sp. CAG:74: 11 reactions and 4 genes.
The model file names no subsystems; reactions are grouped by the subsystem or pathway that their identifiers have in BiGG, VMH, KEGG or MetaCyc, so a group may be only a fragment of its pathway.

reaction | equation | compartment | EC | gene rule | PMID
L-Tyrosine:2-oxoglutarate aminotransferase | 2-Oxoglutarate + L-Tyrosine <-> L-Glutamate + p-hydroxyphenylpyruvate | cytosol | 2.6.1.1, 2.6.1.5, 2.6.1.57 | CDE50429.1 or CDE47340.1 or CDE48810.1 or CDE48303.1 | -
chorismate pyruvate-lyase (4-hydroxybenzoate-forming) | Chorismate -> 4-Hydroxybenzoate + Pyruvate | cytosol | 4.1.3.40 | - | -
all-trans-octaprenyl-diphosphate:4-hydroxybenzoate 3-octaprenyltransferase | 4-Hydroxybenzoate + Farnesylfarnesylgeraniol -> 3-Octaprenyl-4-hydroxybenzoate + PPi + H+ | cytosol | 2.5.1.-, 2.5.1.39 | - | -
Chorismate hydroxymutase | Chorismate -> Isochorismate | cytosol | 5.4.4.2, 5.4.99.6 | - | -
2-succinyl-5-enolpyruvyl-6-hydroxy-3-cyclohexene-1-carboxylate synthase | Isochorismate + 2-Oxoglutarate + H+ -> CO2 + 2-Succinyl-5-enolpyruvyl-6-hydroxy-3-cyclohexene-1-carboxylate | cytosol | 2.2.1.9 | - | -
2-succinyl-6-hydroxy-2,4-cyclohexadiene-1-carboxylate synthase | 2-Succinyl-5-enolpyruvyl-6-hydroxy-3-cyclohexene-1-carboxylate -> SHCHC + Pyruvate | cytosol | 4.2.99.20 | - | -
(1R,6R)-6-hydroxy-2-succinylcyclohexa-2,4-diene-1-carboxylate hydrolyase (2-succinylbenzoate-forming) | SHCHC -> H2O + Succinylbenzoate | cytosol | 4.2.1.113 | - | -
O-Succinylbenzoate:CoA ligase (AMP-forming) | Succinylbenzoate + ATP + CoA -> PPi + AMP + H+ + Succinylbenzoyl-CoA | cytosol | 6.2.1.26 | - | -
rxn03396 | 2-Octaprenyl-6-methoxyphenol + NADPH + O2 -> H2O + NADP + H+ + 2-Octaprenyl-6-methoxy-1,4-benzoquinone | cytosol | 1.14.13.- | - | -
rxn03397_c0 | 2-Octaprenyl-6-methoxy-1,4-benzoquinone + S-Adenosyl-L-methionine -> 2-Octaprenyl-3-methyl-6-methoxy-1,4-benzoquinone + S-Adenosyl-homocysteine + H+ | cytosol | 2.1.1.201 | - | -
2-Octaprenyl-3-methyl-6-methoxy-1,4-benzoquinone ,NADPH2:oxygen oxidoreductase | O2 + NADPH + H+ + 2-Octaprenyl-3-methyl-6-methoxy-1,4-benzoquinone -> 2-Octaprenyl-3-methyl-5-hydroxy-6-methoxy-1,4-benzoquinone + H2O + NADP | cytosol | 1.14.13.- | - | -

Genes: CDE50429.1, CDE47340.1, CDE48810.1, CDE48303.1

Subsystem: Ubiquinone and other terpenoid-quinone biosynthesis